Generated by homology with MetaCyc database (JunGeng/Microbiota-D3): Entner-Doudoroff pathway I
Organism: an organism or community that the file does not name
4 reactions and 5 genes.

1. glyceraldehyde-3-phosphate dehydrogenase;NAD-dependent glyceraldehyde-3-phosphate dehydrogenase;NAD+-dependent glyceraldehyde-3-phosphate dehydrogenase;glyceraldehyde 3-phosphate dehydrogenase (GAPOXNPHOSPHN-RXN), EC 1.2.1.12
   D-glyceraldehyde 3-phosphate + NAD+ + phosphate <-> 3-phospho-D-glyceroyl-phosphate + NADH + H+  (system)
   Genes: WP_004842713.1
   Rhea 10303; KEGG R01061

2. phosphoglycerate kinase;3-phosphoglycerate kinase (PHOSGLYPHOS-RXN), EC 2.7.2.3
   ATP + 3-phospho-D-glycerate <-> ADP + 3-phospho-D-glyceroyl-phosphate  (system)
   Genes: WP_024854564.1
   Rhea 14804; KEGG R01512

3. enolase;phosphoglycerate enolase;phosphopyruvate hydratase (2PGADEHYDRAT-RXN), EC 4.2.1.11
   2-phospho-D-glycerate <-> phosphoenolpyruvate + H2O  (system)
   Genes: WP_024853193.1 or WP_024854688.1
   Rhea 10167; KEGG R00658

4. pyruvate kinase (PEPDEPHOS-RXN), EC 2.7.1.40
   ADP + phosphoenolpyruvate + H+ -> ATP + pyruvate  (system)
   Genes: WP_024852453.1
   Rhea 18157; KEGG R00200